Citrate cycle (TCA cycle) - Mycoplasmoides gallisepticum NC95_13295-2-2P
KEGG pathway mgs00020
Organism: Mycoplasmoides gallisepticum NC95_13295-2-2P (Prokaryotes > Bacteria > Mycoplasmatota > Mycoplasmoides)
Derived from the reference map by orthology, which does not show that the pathway is active here.
Class: Metabolism > Carbohydrate metabolism

[Pyruvate oxidation, pyruvate => acetyl-CoA (module M00307, complete in this genome)]
1) Pyruvate + Thiamin diphosphate => 2-(alpha-Hydroxyethyl)thiamine diphosphate. Pyruvate + Thiamin diphosphate <=> 2-(alpha-Hydroxyethyl)thiamine diphosphate + CO2 (R00014, EC 1.2.4.1). Catalysed by pyruvate dehydrogenase E1 component subunit alpha: acoA (HFMG95NCA_3621); pyruvate dehydrogenase E1 component subunit beta: acoB (HFMG95NCA_3615).
2) 2-(alpha-Hydroxyethyl)thiamine diphosphate + Enzyme N6-(lipoyl)lysine <=> [Dihydrolipoyllysine-residue acetyltransferase] S-acetyldihydrolipoyllysine + Thiamin diphosphate (R03270, EC 1.2.4.1). Catalysed by pyruvate dehydrogenase E1 component subunit alpha: acoA; pyruvate dehydrogenase E1 component subunit beta: acoB.
3) [Dihydrolipoyllysine-residue acetyltransferase] S-acetyldihydrolipoyllysine <=> Acetyl-CoA + Enzyme N6-(dihydrolipoyl)lysine. Acetyl-CoA + Enzyme N6-(dihydrolipoyl)lysine <=> CoA + [Dihydrolipoyllysine-residue acetyltransferase] S-acetyldihydrolipoyllysine (R02569, EC 2.3.1.12). Catalysed by pyruvate dehydrogenase E2 component (dihydrolipoyllysine-residue acetyltransferase): aceF (HFMG95NCA_3609).
  Alternative to steps 1-3: Pyruvate => Acetyl-CoA. Pyruvate + CoA + NAD+ <=> Acetyl-CoA + CO2 + NADH + H+ (R00209, EC 1.2.1.104). Catalysed by pyruvate dehydrogenase E1 component subunit alpha: acoA; pyruvate dehydrogenase E1 component subunit beta: acoB; dihydrolipoyl dehydrogenase: lpd (HFMG95NCA_3605); pyruvate dehydrogenase E2 component (dihydrolipoyllysine-residue acetyltransferase): aceF.
4) Enzyme N6-(dihydrolipoyl)lysine <=> Enzyme N6-(lipoyl)lysine. Enzyme N6-(dihydrolipoyl)lysine + NAD+ <=> Enzyme N6-(lipoyl)lysine + NADH + H+ (R07618, EC 1.8.1.4). Catalysed by dihydrolipoyl dehydrogenase: lpd.

[Modules complete in this genome]
  Pyruvate oxidation, pyruvate => acetyl-CoA (M00307)
